Cell Envelope Biosynthesis in Eubacterium limosum ATCC 8486
Subsystem of EMBL GEMs Eubacterium limosum ATCC 8486, a genome-scale metabolic model of Eubacterium limosum ATCC 8486. It holds 99 reactions and 42 genes.
The model file names no subsystems; reactions are grouped by the subsystem or pathway that their identifiers have in BiGG, VMH, KEGG or MetaCyc, so a group may be only a fragment of its pathway.

1. 3-oxoacyl-[acyl-carrier-protein] reductase (n-C4:0) (3OAR40), EC 1.1.1.100
   Acetoacetyl-ACP + H+ + Nicotinamide adenine dinucleotide phosphate - reduced ⇌ (3R)-3-Hydroxyacyl-[acyl-carrier protein] + Nicotinamide adenine dinucleotide phosphate  (cytosol)
   Genes: B2M23_RS20670 or WP_038353925.1 or B2M23_RS12775

2. 3-hydroxyacyl-[acyl-carrier-protein] dehydratase (n-C4:0) (3HAD40), EC 4.2.1.58
   (3R)-3-Hydroxyacyl-[acyl-carrier protein] → But-2-enoyl-[acyl-carrier protein] + H2O  (cytosol)
   Genes: fabZ

3. Enoyl-[acyl-carrier-protein] reductase (NADH) (n-C4:0) (EAR40x), EC 2.3.1.-
   But-2-enoyl-[acyl-carrier protein] + H+ + Nicotinamide adenine dinucleotide - reduced → Butyryl-ACP (n-C4:0ACP) + Nicotinamide adenine dinucleotide  (cytosol)
   Genes: B2M23_RS15230

4. 3-oxoacyl-[acyl-carrier-protein] synthase (n-C6:0) (3OAS60), EC 2.3.1.86
   Butyryl-ACP (n-C4:0ACP) + H+ + Malonyl-[acyl-carrier protein] → 3-Oxohexanoyl-[acyl-carrier protein] + Acyl carrier protein + CO2  (cytosol)
   Genes: fabF or B2M23_RS15225

5. 3-oxoacyl-[acyl-carrier-protein] reductase (n-C6:0) (3OAR60), EC 2.3.1.86
   3-Oxohexanoyl-[acyl-carrier protein] + H+ + Nicotinamide adenine dinucleotide phosphate - reduced ⇌ (R)-3-Hydroxyhexanoyl-[acyl-carrier protein] + Nicotinamide adenine dinucleotide phosphate  (cytosol)
   Genes: B2M23_RS20670 or WP_038353925.1 or B2M23_RS12775

6. 3-hydroxyacyl-[acyl-carrier-protein] dehydratase (n-C6:0) (3HAD60), EC 4.2.1.59
   (R)-3-Hydroxyhexanoyl-[acyl-carrier protein] → H2O + Trans-Hex-2-enoyl-[acyl-carrier protein]  (cytosol)
   Genes: fabZ

7. Enoyl-[acyl-carrier-protein] reductase (NADH) (n-C6:0) (EAR60x), EC 2.3.1.-
   H+ + Nicotinamide adenine dinucleotide - reduced + Trans-Hex-2-enoyl-[acyl-carrier protein] → Hexanoyl-ACP (n-C6:0ACP) + Nicotinamide adenine dinucleotide  (cytosol)
   Genes: B2M23_RS15230

8. 3-oxoacyl-[acyl-carrier-protein] synthase (n-C8:0) (3OAS80), EC 2.3.1.86
   H+ + Hexanoyl-ACP (n-C6:0ACP) + Malonyl-[acyl-carrier protein] → 3-Oxooctanoyl-[acyl-carrier protein] + Acyl carrier protein + CO2  (cytosol)
   Genes: fabF or B2M23_RS15225

9. 3-oxoacyl-[acyl-carrier-protein] reductase (n-C8:0) (3OAR80), EC 2.3.1.86
   3-Oxooctanoyl-[acyl-carrier protein] + H+ + Nicotinamide adenine dinucleotide phosphate - reduced ⇌ (R)-3-Hydroxyoctanoyl-[acyl-carrier protein] + Nicotinamide adenine dinucleotide phosphate  (cytosol)
   Genes: B2M23_RS20670 or WP_038353925.1 or B2M23_RS12775

10. 3-hydroxyacyl-[acyl-carrier-protein] dehydratase (n-C8:0) (3HAD80), EC 4.2.1.59
   (R)-3-Hydroxyoctanoyl-[acyl-carrier protein] → H2O + Trans-Oct-2-enoyl-[acyl-carrier protein]  (cytosol)
   Genes: fabZ

11. Enoyl-[acyl-carrier-protein] reductase (NADH) (n-C8:0) (EAR80x), EC 2.3.1.-
   H+ + Nicotinamide adenine dinucleotide - reduced + Trans-Oct-2-enoyl-[acyl-carrier protein] → Nicotinamide adenine dinucleotide + Octanoyl-ACP (n-C8:0ACP)  (cytosol)
   Genes: B2M23_RS15230

12. 3-oxoacyl-[acyl-carrier-protein] synthase (n-C10:0) (3OAS100), EC 2.3.1.86
   H+ + Malonyl-[acyl-carrier protein] + Octanoyl-ACP (n-C8:0ACP) → 3-Oxodecanoyl-[acyl-carrier protein] + Acyl carrier protein + CO2  (cytosol)
   Genes: fabF or B2M23_RS15225

13. 3-oxoacyl-[acyl-carrier-protein] reductase (n-C10:0) (3OAR100), EC 2.3.1.86
   3-Oxodecanoyl-[acyl-carrier protein] + H+ + Nicotinamide adenine dinucleotide phosphate - reduced ⇌ (R)-3-Hydroxydecanoyl-[acyl-carrier protein] + Nicotinamide adenine dinucleotide phosphate  (cytosol)
   Genes: B2M23_RS20670 or WP_038353925.1 or B2M23_RS12775

14. 3-hydroxyacyl-[acyl-carrier-protein] dehydratase (n-C10:0) (3HAD100), EC 4.2.1.59
   (R)-3-Hydroxydecanoyl-[acyl-carrier protein] → H2O + Trans-Dec-2-enoyl-[acyl-carrier protein]  (cytosol)
   Genes: fabZ

15. Enoyl-[acyl-carrier-protein] reductase (NADH) (n-C10:0) (EAR100x), EC 2.3.1.-
   H+ + Nicotinamide adenine dinucleotide - reduced + Trans-Dec-2-enoyl-[acyl-carrier protein] → Decanoyl-ACP (n-C10:0ACP) + Nicotinamide adenine dinucleotide  (cytosol)
   Genes: B2M23_RS15230

16. 3-oxoacyl-[acyl-carrier-protein] synthase (n-C12:0) (3OAS120), EC 2.3.1.86
   Decanoyl-ACP (n-C10:0ACP) + H+ + Malonyl-[acyl-carrier protein] → 3-Oxododecanoyl-[acyl-carrier protein] + Acyl carrier protein + CO2  (cytosol)
   Genes: fabF or B2M23_RS15225

17. 3-oxoacyl-[acyl-carrier-protein] reductase (n-C12:0) (3OAR120), EC 2.3.1.86
   3-Oxododecanoyl-[acyl-carrier protein] + H+ + Nicotinamide adenine dinucleotide phosphate - reduced ⇌ (R)-3-Hydroxydodecanoyl-[acyl-carrier protein] + Nicotinamide adenine dinucleotide phosphate  (cytosol)
   Genes: B2M23_RS20670 or WP_038353925.1 or B2M23_RS12775

18. 3-hydroxyacyl-[acyl-carrier-protein] dehydratase (n-C12:0) (3HAD120), EC 4.2.1.59
   (R)-3-Hydroxydodecanoyl-[acyl-carrier protein] → H2O + Trans-Dodec-2-enoyl-[acyl-carrier protein]  (cytosol)
   Genes: fabZ

19. Enoyl-[acyl-carrier-protein] reductase (NADH) (n-C12:0) (EAR120x), EC 2.3.1.-
   H+ + Nicotinamide adenine dinucleotide - reduced + Trans-Dodec-2-enoyl-[acyl-carrier protein] → Dodecanoyl-ACP (n-C12:0ACP) + Nicotinamide adenine dinucleotide  (cytosol)
   Genes: B2M23_RS15230

20. 3-oxoacyl-[acyl-carrier-protein] synthase (n-C14:0) (3OAS140), EC 2.3.1.86
   Dodecanoyl-ACP (n-C12:0ACP) + H+ + Malonyl-[acyl-carrier protein] → 3-Oxotetradecanoyl-[acyl-carrier protein] + Acyl carrier protein + CO2  (cytosol)
   Genes: fabF or B2M23_RS15225

21. 3-oxoacyl-[acyl-carrier-protein] reductase (n-C14:0) (3OAR140), EC 2.3.1.86
   3-Oxotetradecanoyl-[acyl-carrier protein] + H+ + Nicotinamide adenine dinucleotide phosphate - reduced ⇌ (R)-3-Hydroxytetradecanoyl-[acyl-carrier protein] + Nicotinamide adenine dinucleotide phosphate  (cytosol)
   Genes: B2M23_RS20670 or WP_038353925.1 or B2M23_RS12775

22. 3-hydroxyacyl-[acyl-carrier-protein] dehydratase (n-C14:0) (3HAD140), EC 4.2.1.59
   (R)-3-Hydroxytetradecanoyl-[acyl-carrier protein] → H2O + Trans-Tetradec-2-enoyl-[acyl-carrier protein]  (cytosol)
   Genes: fabZ

23. Enoyl-[acyl-carrier-protein] reductase (NADH) (n-C14:0) (EAR140x), EC 2.3.1.-
   H+ + Nicotinamide adenine dinucleotide - reduced + Trans-Tetradec-2-enoyl-[acyl-carrier protein] → Myristoyl-ACP (n-C14:0ACP) + Nicotinamide adenine dinucleotide  (cytosol)
   Genes: B2M23_RS15230

24. 3-oxoacyl-[acyl-carrier-protein] synthase (n-C16:0) (3OAS160), EC 2.3.1.86
   H+ + Malonyl-[acyl-carrier protein] + Myristoyl-ACP (n-C14:0ACP) → 3-Oxohexadecanoyl-[acyl-carrier protein] + Acyl carrier protein + CO2  (cytosol)
   Genes: fabF or B2M23_RS15225

25. 3-oxoacyl-[acyl-carrier-protein] reductase (n-C16:0) (3OAR160), EC 2.3.1.86
   3-Oxohexadecanoyl-[acyl-carrier protein] + H+ + Nicotinamide adenine dinucleotide phosphate - reduced ⇌ R-3-hydroxypalmitoyl-[acyl-carrier protein] + Nicotinamide adenine dinucleotide phosphate  (cytosol)
   Genes: B2M23_RS20670 or WP_038353925.1 or B2M23_RS12775

26. 3-hydroxyacyl-[acyl-carrier-protein] dehydratase (n-C16:0) (3HAD160), EC 4.2.1.59
   R-3-hydroxypalmitoyl-[acyl-carrier protein] → H2O + Trans-Hexadec-2-enoyl-[acyl-carrier protein]  (cytosol)
   Genes: fabZ

27. Enoyl-[acyl-carrier-protein] reductase (NADH) (n-C16:0) (EAR160x), EC 1.3.1.9
   H+ + Nicotinamide adenine dinucleotide - reduced + Trans-Hexadec-2-enoyl-[acyl-carrier protein] → Nicotinamide adenine dinucleotide + Palmitoyl-ACP (n-C16:0ACP)  (cytosol)
   Genes: B2M23_RS15230

28. 3-oxoacyl-[acyl-carrier-protein] synthase (n-C18:0) (3OAS180), EC 2.3.1.41
   H+ + Malonyl-[acyl-carrier protein] + Palmitoyl-ACP (n-C16:0ACP) → 3-Oxooctadecanoyl-[acyl-carrier protein] + Acyl carrier protein + CO2  (cytosol)
   Genes: fabF or B2M23_RS15225

29. 3-oxoacyl-[acyl-carrier-protein] reductase (n-C18:0) (3OAR180), EC 1.1.1.100
   3-Oxooctadecanoyl-[acyl-carrier protein] + H+ + Nicotinamide adenine dinucleotide phosphate - reduced ⇌ (R)-3-Hydroxyoctadecanoyl-[acyl-carrier protein] + Nicotinamide adenine dinucleotide phosphate  (cytosol)
   Genes: B2M23_RS20670 or WP_038353925.1 or B2M23_RS12775

30. 3-hydroxyacyl-[acyl-carrier-protein] dehydratase (n-C18:0) (3HAD180), EC 4.2.1.61
   (R)-3-Hydroxyoctadecanoyl-[acyl-carrier protein] → H2O + Trans-octadec-2-enoyl-[acyl-carrier protein]  (cytosol)
   Genes: fabZ

31. Enoyl-[acyl-carrier-protein] reductase (NADH) (n-C18:0) (EAR180x), EC 1.3.1.9
   H+ + Nicotinamide adenine dinucleotide - reduced + Trans-octadec-2-enoyl-[acyl-carrier protein] → Nicotinamide adenine dinucleotide + Octadecanoyl-ACP (n-C18:0ACP)  (cytosol)
   Genes: B2M23_RS15230

32. Acyl-[acyl-carrier-protein] synthetase (n-C14:0) (AACPS1), EC 6.2.1.20
   Acyl carrier protein + ATP + Tetradecanoate (n-C14:0) → AMP + Myristoyl-ACP (n-C14:0ACP) + Diphosphate  (cytosol)

33. Acyl-[acyl-carrier-protein] synthetase  (n-C16:0) (AACPS3), EC 6.2.1.20
   Acyl carrier protein + ATP + Hexadecanoate (n-C16:0) → AMP + Palmitoyl-ACP (n-C16:0ACP) + Diphosphate  (cytosol)

34. Acyl-[acyl-carrier-protein] synthetase  (n-C12:0) (AACPS7), EC 6.2.1.
   Acyl carrier protein + ATP + Dodecanoate (n-C12:0) → AMP + Dodecanoyl-ACP (n-C12:0ACP) + Diphosphate  (cytosol)

35. Trans-2-decenoyl-ACP isomerase (T2DECAI)
   Trans-Dec-2-enoyl-[acyl-carrier protein] ⇌ Cis-dec-3-enoyl-[acyl-carrier protein] (n-C10:1)  (cytosol)

36. 3-oxoacyl-[acyl-carrier-protein] synthase (n-C12:1) (3OAS121), EC 2.3.1.41
   Cis-dec-3-enoyl-[acyl-carrier protein] (n-C10:1) + H+ + Malonyl-[acyl-carrier protein] → 3-oxo-cis-dodec-5-enoyl-[acyl-carrier protein] + Acyl carrier protein + CO2  (cytosol)
   Genes: fabF or B2M23_RS15225

37. 3-oxoacyl-[acyl-carrier-protein] reductase (n-C12:1) (3OAR121), EC 1.1.1.100
   3-oxo-cis-dodec-5-enoyl-[acyl-carrier protein] + H+ + Nicotinamide adenine dinucleotide phosphate - reduced → (R)-3-hydroxy-cis-dodec-5-enoyl-[acyl-carrier protein] + Nicotinamide adenine dinucleotide phosphate  (cytosol)
   Genes: B2M23_RS20670 or WP_038353925.1 or B2M23_RS12775

38. 3-hydroxyacyl-[acyl-carrier-protein] dehydratase (n-C12:1) (3HAD121), EC 4.2.1.61
   (R)-3-hydroxy-cis-dodec-5-enoyl-[acyl-carrier protein] → H2O + Trans-3-cis-5-dodecenoyl-[acyl-carrier protein]  (cytosol)
   Genes: fabZ

39. Enoyl-[acyl-carrier-protein] reductase (NADH) (n-C12:1) (EAR121x), EC 1.3.1.9
   H+ + Nicotinamide adenine dinucleotide - reduced + Trans-3-cis-5-dodecenoyl-[acyl-carrier protein] → Cis-dodec-5-enoyl-[acyl-carrier protein] (n-C12:1) + Nicotinamide adenine dinucleotide  (cytosol)
   Genes: B2M23_RS15230

40. 3-oxoacyl-[acyl-carrier-protein] synthase (n-C14:1) (3OAS141), EC 2.3.1.41
   Cis-dodec-5-enoyl-[acyl-carrier protein] (n-C12:1) + H+ + Malonyl-[acyl-carrier protein] → 3-oxo-cis-myristol-7-eoyl-[acyl-carrier protein] + Acyl carrier protein + CO2  (cytosol)
   Genes: fabF or B2M23_RS15225

41. 3-oxoacyl-[acyl-carrier-protein] reductase (n-C14:1) (3OAR141), EC 1.1.1.100
   3-oxo-cis-myristol-7-eoyl-[acyl-carrier protein] + H+ + Nicotinamide adenine dinucleotide phosphate - reduced → (R)-3-hydroxy-cis-myristol-7-eoyl-[acyl-carrier protein] + Nicotinamide adenine dinucleotide phosphate  (cytosol)
   Genes: B2M23_RS20670 or WP_038353925.1 or B2M23_RS12775

42. 3-hydroxyacyl-[acyl-carrier-protein] dehydratase (n-C14:1) (3HAD141), EC 4.2.1.61
   (R)-3-hydroxy-cis-myristol-7-eoyl-[acyl-carrier protein] → H2O + Trans-3-cis-7-myristoleoyl-[acyl-carrier protein]  (cytosol)
   Genes: fabZ

43. Enoyl-[acyl-carrier-protein] reductase (NADH) (n-C14:1) (EAR141x), EC 1.3.1.9
   H+ + Nicotinamide adenine dinucleotide - reduced + Trans-3-cis-7-myristoleoyl-[acyl-carrier protein] → Nicotinamide adenine dinucleotide + Cis-tetradec-7-enoyl-[acyl-carrier protein] (n-C14:1)  (cytosol)
   Genes: B2M23_RS15230

44. 3-oxoacyl-[acyl-carrier-protein] synthase (n-C16:1) (3OAS161), EC 2.3.1.41
   H+ + Malonyl-[acyl-carrier protein] + Cis-tetradec-7-enoyl-[acyl-carrier protein] (n-C14:1) → 3-oxo-cis-palm-9-eoyl-[acyl-carrier protein] + Acyl carrier protein + CO2  (cytosol)
   Genes: fabF or B2M23_RS15225

45. 3-oxoacyl-[acyl-carrier-protein] reductase (n-C16:1) (3OAR161), EC 1.1.1.100
   3-oxo-cis-palm-9-eoyl-[acyl-carrier protein] + H+ + Nicotinamide adenine dinucleotide phosphate - reduced → (R)-3-hydroxy-cis-palm-9-eoyl-[acyl-carrier protein] + Nicotinamide adenine dinucleotide phosphate  (cytosol)
   Genes: B2M23_RS20670 or WP_038353925.1 or B2M23_RS12775

46. 3-hydroxyacyl-[acyl-carrier-protein] dehydratase (n-C16:1) (3HAD161), EC 4.2.1.61
   (R)-3-hydroxy-cis-palm-9-eoyl-[acyl-carrier protein] → H2O + Trans-3-cis-9-palmitoleoyl-[acyl-carrier protein]  (cytosol)
   Genes: fabZ

47. Enoyl-[acyl-carrier-protein] reductase (NADH) (n-C16:1) (EAR161x), EC 1.3.1.9
   H+ + Nicotinamide adenine dinucleotide - reduced + Trans-3-cis-9-palmitoleoyl-[acyl-carrier protein] → Cis-hexadec-9-enoyl-[acyl-carrier protein] (n-C16:1) + Nicotinamide adenine dinucleotide  (cytosol)
   Genes: B2M23_RS15230

48. 3-oxoacyl-[acyl-carrier-protein] synthase (n-C18:1) (3OAS181), EC 2.3.1.179
   H+ + Cis-hexadec-9-enoyl-[acyl-carrier protein] (n-C16:1) + Malonyl-[acyl-carrier protein] → 3-oxo-cis-vacc-11-enoyl-[acyl-carrier protein] + Acyl carrier protein + CO2  (cytosol)
   Genes: fabF or B2M23_RS15225

49. 3-oxoacyl-[acyl-carrier-protein] reductase (n-C18:1) (3OAR181), EC 1.1.1.100
   3-oxo-cis-vacc-11-enoyl-[acyl-carrier protein] + H+ + Nicotinamide adenine dinucleotide phosphate - reduced → (R)-3-hydroxy-cis-vacc-11-enoyl-[acyl-carrier protein] + Nicotinamide adenine dinucleotide phosphate  (cytosol)
   Genes: B2M23_RS20670 or WP_038353925.1 or B2M23_RS12775

50. 3-hydroxyacyl-[acyl-carrier-protein] dehydratase (n-C18:1) (3HAD181), EC 4.2.1.61
   (R)-3-hydroxy-cis-vacc-11-enoyl-[acyl-carrier protein] → H2O + Trans-3-cis-11-vacceoyl-[acyl-carrier protein]  (cytosol)
   Genes: fabZ

51. Enoyl-[acyl-carrier-protein] reductase (NADH) (n-C18:1) (EAR181x), EC 1.3.1.9
   H+ + Nicotinamide adenine dinucleotide - reduced + Trans-3-cis-11-vacceoyl-[acyl-carrier protein] → Nicotinamide adenine dinucleotide + Cis-octadec-11-enoyl-[acyl-carrier protein] (n-C18:1)  (cytosol)
   Genes: B2M23_RS15230

52. D-alanine-D-alanine ligase (reversible) (ALAALAr), EC 6.3.2.4
   2 D-Alanine + ATP ⇌ ADP + D-Alanyl-D-alanine + H+ + Phosphate  (cytosol)
   Genes: WP_081571117.1

53. UDP-N-acetylmuramoyl-L-alanyl-D-glutamyl-meso-2,6-diaminopimeloyl-D-alanyl-D-alanine synthetase (UGMDDS), EC 6.3.2.10
   D-Alanyl-D-alanine + ATP + UDP-N-acetylmuramoyl-L-alanyl-D-gamma-glutamyl-meso-2,6-diaminopimelate → ADP + H+ + Phosphate + UDP-N-acetylmuramoyl-L-alanyl-D-glutamyl-meso-2,6-diaminopimeloyl-D-alanyl-D-alanine  (cytosol)
   Genes: B2M23_RS19300

54. Phospho-N-acetylmuramoyl-pentapeptide-transferase (meso-2,6-diaminopimelate) (PAPPT3), EC 2.7.8.13
   Undecaprenyl phosphate + UDP-N-acetylmuramoyl-L-alanyl-D-glutamyl-meso-2,6-diaminopimeloyl-D-alanyl-D-alanine → Undecaprenyl-diphospho-N-acetylmuramoyl-L-alanyl-D-glutamyl-meso-2,6-diaminopimeloyl-D-alanyl-D-alanine + UMP  (cytosol)
   Genes: mraY

55. UDP-N-acetylglucosamine-N-acetylmuramyl-(pentapeptide)pyrophosphoryl-undecaprenol N-acetylglucosamine transferase (UAGPT3), EC 2.4.1.227
   UDP-N-acetyl-D-glucosamine + Undecaprenyl-diphospho-N-acetylmuramoyl-L-alanyl-D-glutamyl-meso-2,6-diaminopimeloyl-D-alanyl-D-alanine → H+ + Undecaprenyl-diphospho-N-acetylmuramoyl-(N-acetylglucosamine)-L-ala-D-glu-meso-2,6-diaminopimeloyl-D-ala-D-ala + UDP  (cytosol)
   Genes: murG or B2M23_RS17100

56. PBP substrate translocator (UAAGMDt)
   Undecaprenyl-diphospho-N-acetylmuramoyl-(N-acetylglucosamine)-L-ala-D-glu-meso-2,6-diaminopimeloyl-D-ala-D-ala [cytosol] ⇌ Undecaprenyl-diphospho-N-acetylmuramoyl-(N-acetylglucosamine)-L-ala-D-glu-meso-2,6-diaminopimeloyl-D-ala-D-ala [extracellular space]
   Genes: B2M23_RS19270

57. Murein polymerizing transglycosylase 2 (three linked units) (MPTG2ex)
   Two linked disacharide pentapeptide murein units (uncrosslinked, middle of chain) + Undecaprenyl-diphospho-N-acetylmuramoyl-(N-acetylglucosamine)-L-ala-D-glu-meso-2,6-diaminopimeloyl-D-ala-D-ala → H+ + Three linked disacharide pentapeptide murein units (uncrosslinked, middle of chain) + Undecaprenyl diphosphate  (extracellular space)
   Genes: B2M23_RS19910

58. Murein crosslinking transpeptidase 1A:(A2pm->D-ala) (periplasm) (MCTP2Aex)
   Three linked disacharide pentapeptide murein units (uncrosslinked, middle of chain) → 2 D-Alanine + Three disacharide linked murein units (pentapeptide crosslinked tetrapeptide (A2pm->D-ala) tetrapeptide corsslinked tetrapeptide (A2pm->D-ala)) (middle of chain)  (extracellular space)
   Genes: B2M23_RS19910

59. Murein D,D-carboxypeptidase (murein5px4px4p) (periplasm) (MDDCP2ex), EC 3.4.16.4
   H2O + Three disacharide linked murein units (pentapeptide crosslinked tetrapeptide (A2pm->D-ala) tetrapeptide corsslinked tetrapeptide (A2pm->D-ala)) (middle of chain) → D-Alanine + Three disacharide linked murein units (tetrapeptide crosslinked tetrapeptide (A2pm->D-ala) & tetrapeptide corsslinked tetrapeptide (A2pm->D-ala)) (middle of chain)  (extracellular space)
   Genes: B2M23_RS14690 or B2M23_RS10195

60. Undecaprenyl-diphosphatase (periplasm) (UDCPDPex)
   H2O + Undecaprenyl diphosphate → H+ + Phosphate + Undecaprenyl phosphate  (extracellular space)
   Genes: B2M23_RS06710

61. Murein polymerizing transglycosylase (MPTGex)
   2 Undecaprenyl-diphospho-N-acetylmuramoyl-(N-acetylglucosamine)-L-ala-D-glu-meso-2,6-diaminopimeloyl-D-ala-D-ala → 2 H+ + Two linked disacharide pentapeptide murein units (uncrosslinked, middle of chain) + 2 Undecaprenyl diphosphate  (extracellular space)
   Genes: B2M23_RS19910

62. Murein crosslinking transpeptidase 1A:(A2pm->D-ala) (periplasm) (MCTP1Aex)
   Two linked disacharide pentapeptide murein units (uncrosslinked, middle of chain) → D-Alanine + Two disacharide linked murein units, pentapeptide crosslinked tetrapeptide (A2pm->D-ala) (middle of chain)  (extracellular space)
   Genes: B2M23_RS19910

63. Murein D,D-carboxypeptidase (murein5px4p) (periplasm) (MDDCP1ex), EC 3.4.16.4
   H2O + Two disacharide linked murein units, pentapeptide crosslinked tetrapeptide (A2pm->D-ala) (middle of chain) → D-Alanine + Two disacharide linked murein units, tetrapeptide corsslinked tetrapeptide (A2pm->D-ala) (middle of chain)  (extracellular space)
   Genes: B2M23_RS14690 or B2M23_RS10195

64. Murein crosslinking transpeptidase 1B:(A2pm->A2pm) (periplasm) (MCTP1Bex)
   Two linked disacharide pentapeptide murein units (uncrosslinked, middle of chain) → D-Alanyl-D-alanine + Two disacharide linked murein units, pentapeptide corsslinked tripeptide (A2pm->A2pm) (middle of chain)  (extracellular space)
   Genes: B2M23_RS19910

65. Murein D,D-carboxypeptidase (murein5p5p) (periplasm) (MDDCP3ex), EC 3.4.16.4
   H2O + Two linked disacharide pentapeptide murein units (uncrosslinked, middle of chain) → D-Alanine + Two linked disacharide pentapeptide and tetrapeptide murein units (uncrosslinked, middle of chain)  (extracellular space)
   Genes: B2M23_RS14690 or B2M23_RS10195

66. Murein D,D-carboxypeptidase (murein5p4p) (periplasm) (MDDCP4ex), EC 3.4.16.4
   H2O + Two linked disacharide pentapeptide and tetrapeptide murein units (uncrosslinked, middle of chain) → D-Alanine + Two linked disacharide tetrapeptide murein units (uncrosslinked, middle of chain)  (extracellular space)
   Genes: B2M23_RS14690 or B2M23_RS10195

67. Ethanolamine ammonia-lyase (ETHAAL), EC 4.3.1.7
   Ethanolamine → Acetaldehyde + Ammonium  (cytosol)
   Genes: eutC and B2M23_RS13260

68. Fatty-acid-CoA thioesterase (hexadecanoate) (FACOAE160), EC 3.1.2.22
   H2O + Palmitoyl-CoA (n-C16:0CoA) → Coenzyme A + H+ + Hexadecanoate (n-C16:0)  (cytosol)

69. Fatty-acid-CoA thioesterase (octanoate) (FACOAE80)
   H2O + Octanoyl-CoA (n-C8:0CoA) → Coenzyme A + H+ + Octanoate (n-C8:0)  (cytosol)

70. Fatty-acid-CoA ligase (dodecanoate transport via vectoral Co-A coupling) (FACOAL120t2pp)
   ATP [cytosol] + Coenzyme A [cytosol] + Dodecanoate (n-C12:0) [periplasm] + H+ [periplasm] → AMP [cytosol] + Dodecanoyl-CoA (n-C12:0CoA) [cytosol] + H+ [cytosol] + Diphosphate [cytosol]

71. Fatty-acid-CoA ligase (hexadecenoate transport via vectoral Co-A coupling) (FACOAL161t2pp)
   ATP [cytosol] + Coenzyme A [cytosol] + H+ [periplasm] + Hexadecenoate (n-C16:1) [periplasm] → AMP [cytosol] + H+ [cytosol] + Hexadecenoyl-CoA (n-C16:1CoA) [cytosol] + Diphosphate [cytosol]

72. Glucosamine-1-phosphate N-acetyltransferase (G1PACT), EC 2.3.1.157
   Acetyl-CoA + D-Glucosamine 1-phosphate → N-Acetyl-D-glucosamine 1-phosphate + Coenzyme A + H+  (cytosol)
   Genes: glmU

73. UDP-N-acetylglucosamine diphosphorylase (UAGDP), EC 2.7.7.23
   N-Acetyl-D-glucosamine 1-phosphate + H+ + UTP → Diphosphate + UDP-N-acetyl-D-glucosamine  (cytosol)
   Genes: glmU

74. UDP-N-acetylglucosamine 1-carboxyvinyltransferase (UAGCVT), EC 2.5.1.7
   Phosphoenolpyruvate + UDP-N-acetyl-D-glucosamine → Phosphate + UDP-N-acetyl-3-O-(1-carboxyvinyl)-D-glucosamine  (cytosol)
   Genes: B2M23_RS03930

75. UDP-N-acetylenolpyruvoylglucosamine reductase (UAPGR), EC 1.3.1.98
   H+ + Nicotinamide adenine dinucleotide phosphate - reduced + UDP-N-acetyl-3-O-(1-carboxyvinyl)-D-glucosamine → Nicotinamide adenine dinucleotide phosphate + UDP-N-acetylmuramate  (cytosol)
   Genes: murB

76. UDP-N-acetylmuramoyl-L-alanine synthetase (UAMAS), EC 6.3.2.8
   L-Alanine + ATP + UDP-N-acetylmuramate → ADP + H+ + Phosphate + UDP-N-acetylmuramoyl-L-alanine  (cytosol)
   Genes: murC

77. UDP-N-acetylmuramoyl-L-alanyl-D-glutamate synthetase (UAMAGS), EC 6.3.2.9
   ATP + D-Glutamate + UDP-N-acetylmuramoyl-L-alanine → ADP + H+ + Phosphate + UDP-N-acetylmuramoyl-L-alanyl-D-glutamate  (cytosol)
   Genes: murD

78. UDP-N-acetylmuramoyl-L-alanyl-D-glutamyl-meso-2,6-diaminopimelate synthetase (UAAGDS), EC 6.3.2.13
   Meso-2,6-Diaminoheptanedioate + ATP + UDP-N-acetylmuramoyl-L-alanyl-D-glutamate → ADP + H+ + Phosphate + UDP-N-acetylmuramoyl-L-alanyl-D-gamma-glutamyl-meso-2,6-diaminopimelate  (cytosol)
   Genes: B2M23_RS17740 or WP_081571059.1

79. Alpha-D-glucose cytidylyltransferase (G1PCTYT), EC 2.7.7.33
   CTP + D-Glucose 1-phosphate + H+ ⇌ Diphosphate + CDP-glucose  (cytosol)

80. CDP glucose 4 6 dehydratase (CDPGLC46DH), EC 4.2.1.45
   CDP-glucose → H2O + CDP-4-dehydro-6-deoxy-D-glucose  (cytosol)

81. CDP 4 dehydro 6 deoxyglucose reductase (CDP4D6DGLCRx)
   H+ + Nicotinamide adenine dinucleotide - reduced + CDP-4-dehydro-6-deoxy-D-glucose → H2O + Nicotinamide adenine dinucleotide + CDP-4-dehydro-3-6-dideoxy-D-glucose  (cytosol)

82. CDP abequose synthase (CDPABEQS)
   H+ + Nicotinamide adenine dinucleotide - reduced + CDP-4-dehydro-3-6-dideoxy-D-glucose → Nicotinamide adenine dinucleotide + CDP-abequose  (cytosol)

83. Abequosyl transferase (UDCPAT)
   CDP-abequose + Undecaprenyl diphosphate galactose-rhamnose-mannose → CDP + H+ + Undecaprenyl diphosphate galactose-rhamnose-mannose-abequose  (cytosol)

84. O-antigen Acetyl-Transferase (OACT)
   Acetyl-CoA + Undecaprenyl diphosphate galactose-rhamnose-mannose-abequose → Coenzyme A + Undecaprenyl diphosphate galactose-rhamnose-mannose-abequose-acetyl  (cytosol)

85. Glucose-1-phosphate thymidylyltransferase (G1PTT), EC 2.7.7.24
   DTTP + D-Glucose 1-phosphate + H+ → DTDPglucose + Diphosphate  (cytosol)
   Genes: B2M23_RS07215 or rfbA

86. DTDPglucose 4,6-dehydratase (TDPGDH), EC 4.2.1.46
   DTDPglucose → DTDP-4-dehydro-6-deoxy-D-glucose + H2O  (cytosol)
   Genes: rfbB or B2M23_RS07220 or B2M23_RS15705

87. DTDP-4-dehydrorhamnose 3,5-epimerase (TDPDRE), EC 5.1.3.13
   DTDP-4-dehydro-6-deoxy-D-glucose → DTDP-4-dehydro-6-deoxy-L-mannose  (cytosol)
   Genes: rfbC

88. DTDP-4-dehydrorhamnose reductase (TDPDRR), EC 1.1.1.133
   DTDP-4-dehydro-6-deoxy-L-mannose + H+ + Nicotinamide adenine dinucleotide phosphate - reduced → DTDP-L-rhamnose + Nicotinamide adenine dinucleotide phosphate  (cytosol)
   Genes: rfbD

89. Rhamnosyl transferase (UDCPRT)
   DTDP-L-rhamnose + Undecaprenyl diphosphate galactose → DTDP + H+ + Undecaprenyl diphosphate galactose-rhamnose  (cytosol)

90. Mannosyl transferase (UDCPMT)
   GDP-D-mannose + Undecaprenyl diphosphate galactose-rhamnose → GDP + H+ + Undecaprenyl diphosphate galactose-rhamnose-mannose  (cytosol)

91. UTP-glucose-1-phosphate uridylyltransferase (irreversible) (GALUi), EC 2.7.7.9
   D-Glucose 1-phosphate + H+ + UTP → Diphosphate + UDPglucose  (cytosol)
   Genes: galU

92. UDPglucose 6-dehydrogenase (UDPGD), EC 1.1.1.22
   H2O + 2 Nicotinamide adenine dinucleotide + UDPglucose → 3 H+ + 2 Nicotinamide adenine dinucleotide - reduced + UDP-D-glucuronate  (cytosol)
   Genes: B2M23_RS18710 or B2M23_RS19430 or B2M23_RS07235 or WP_081571116.1

93. Glutamine-fructose-6-phosphate transaminase (GF6PTA), EC 2.6.1.16
   D-Fructose 6-phosphate + L-Glutamine → D-Glucosamine 6-phosphate + L-Glutamate  (cytosol)
   Genes: glmS

94. Phosphoglucosamine mutase (PGAMT), EC 5.4.2.10
   D-Glucosamine 1-phosphate ⇌ D-Glucosamine 6-phosphate  (cytosol)
   Genes: glmM

95. Glutamate racemase (GLUR), EC 5.1.1.3
   D-Glutamate ⇌ L-Glutamate  (cytosol)
   Genes: murI

96. Mannose-1-phosphate guanylyltransferase (GDP) (MAN1PT2), EC 2.7.7.22
   GDP + H+ + D-Mannose 1-phosphate → GDP-D-mannose + Phosphate  (cytosol)
   Genes: B2M23_RS15760

97. Murein D,D-carboxypeptidase (murein5p3p) (periplasm) (MDDCP5ex), EC 3.4.16.4
   H2O + Two linked disacharide pentapeptide and tripeptide murein units (uncrosslinked, middle of chain) → D-Alanine + Two linked disacharide tetrapeptide and tripeptide murein units (uncrosslinked, middle of chain)  (extracellular space)
   Genes: B2M23_RS14690 or B2M23_RS10195

98. Undecaprenyl-diphosphatase (UDCPDP)
   H2O + Undecaprenyl diphosphate → H+ + Phosphate + Undecaprenyl phosphate  (cytosol)
   Genes: B2M23_RS06710

99. Undecaprenol-phosphate galactosephosphotransferase (UDCPGT)
   2 H+ + Undecaprenyl phosphate + UDPgalactose → UMP + Undecaprenyl diphosphate galactose  (cytosol)